Pathway: Metabolic pathways - Acinetobacter baumannii AB031 (part 4 of 7)
KEGG pathway abaa01100
Organism: Acinetobacter baumannii AB031 (Prokaryotes > Bacteria > other Gammaproteobacteria > Acinetobacter)
The steps and any description are KEGG's general ones. This genome's genes are matched to them by orthology.

[Pentose phosphate pathway (Pentose phosphate cycle) (module M00004, partly present)]
4) D-Ribulose 5-phosphate <=> D-Xylulose 5-phosphate. Reaction R01529 (IX88_05475), as in step 4 of module M00007.
5) From the product of step 3: D-Ribulose 5-phosphate <=> D-Ribose 5-phosphate. Reaction R01056 (IX88_11750), as in step 5 of module M00007.
6) D-Ribose 5-phosphate + D-Xylulose 5-phosphate <=> Sedoheptulose 7-phosphate + D-Glyceraldehyde 3-phosphate. Reaction R01641 (IX88_06855, IX88_06860, IX88_09610), as in step 3 of module M00007.
7) Sedoheptulose 7-phosphate + D-Glyceraldehyde 3-phosphate <=> D-Erythrose 4-phosphate + D-Fructose 6-phosphate. Reaction R08575 (IX88_12825), as in step 2 of module M00007.
8) D-Erythrose 4-phosphate + D-Xylulose 5-phosphate <=> D-Fructose 6-phosphate + D-Glyceraldehyde 3-phosphate. Reaction R01067 (IX88_06855, IX88_06860, IX88_09610), as in step 1 of module M00007.
9) D-Fructose 6-phosphate <=> alpha-D-Glucose 6-phosphate. alpha-D-Glucose 6-phosphate <=> D-Fructose 6-phosphate (R13199, EC 5.3.1.9). Catalysed by glucose-6-phosphate isomerase: IX88_02640.
10) alpha-D-Glucose 6-phosphate <=> beta-D-Glucose 6-phosphate (R02739, EC 5.3.1.9). Catalysed by glucose-6-phosphate isomerase: IX88_02640.

[Ubiquinone biosynthesis, prokaryotes, chorismate (+ polyprenyl-PP) => ubiquinol (module M00117, partly present)]
1) Chorismate <=> 4-Hydroxybenzoate. 4-Hydroxybenzoate + Pyruvate <=> Chorismate (R01302, EC 4.1.3.40). Catalysed by chorismate lyase: IX88_14745.
2) 4-Hydroxybenzoate + all-trans-Polyprenyl diphosphate <=> 4-Hydroxy-3-polyprenylbenzoate. all-trans-Polyprenyl diphosphate + 4-Hydroxybenzoate <=> 4-Hydroxy-3-polyprenylbenzoate + Diphosphate (R05000, EC 2.5.1.39). Catalysed by 4-hydroxybenzoate polyprenyltransferase: ubiA (IX88_14740).
3) 4-Hydroxy-3-polyprenylbenzoate <=> 2-Polyprenylphenol. Reaction R04985. No gene is listed for this step.
4) 2-Polyprenylphenol <=> 2-Polyprenyl-6-hydroxyphenol. 2-Polyprenylphenol + NADPH + H+ + Oxygen <=> 2-Polyprenyl-6-hydroxyphenol + NADP+ + H2O (R08768, EC 1.14.13.240). Catalysed by 2-polyprenylphenol 6-hydroxylase: IX88_07245.
5) 2-Polyprenyl-6-hydroxyphenol <=> 2-Polyprenyl-6-methoxyphenol. 2-Polyprenyl-6-hydroxyphenol + S-Adenosyl-L-methionine <=> 2-Polyprenyl-6-methoxyphenol + S-Adenosyl-L-homocysteine (R08769, EC 2.1.1.222). Catalysed by 2-polyprenyl-6-hydroxyphenyl methylase / 3-demethylubiquinone-9 3-methyltransferase: IX88_02500.
6) 2-Polyprenyl-6-methoxyphenol <=> 2-Methoxy-6-all-trans-polyprenyl-1,4-benzoquinol. 2-Polyprenyl-6-methoxyphenol + Oxygen <=> 2-Methoxy-6-all-trans-polyprenyl-1,4-benzoquinol + H2O (R12658, EC 1.14.13.-). Catalysed by 2-octaprenyl-6-methoxyphenol hydroxylase: IX88_07240.
7) 2-Methoxy-6-all-trans-polyprenyl-1,4-benzoquinol <=> 5-Methoxy-2-methyl-3-(all-trans-polyprenyl)benzene-1,4-diol. S-Adenosyl-L-methionine + 2-Methoxy-6-all-trans-polyprenyl-1,4-benzoquinol <=> S-Adenosyl-L-homocysteine + 5-Methoxy-2-methyl-3-(all-trans-polyprenyl)benzene-1,4-diol (R09737, EC 2.1.1.201). Catalysed by demethylmenaquinone methyltransferase / 2-methoxy-6-polyprenyl-1,4-benzoquinol methylase: IX88_04055.
8) 5-Methoxy-2-methyl-3-(all-trans-polyprenyl)benzene-1,4-diol <=> 3-Demethylubiquinol. 5-Methoxy-2-methyl-3-(all-trans-polyprenyl)benzene-1,4-diol + Reduced acceptor + Oxygen <=> 3-Demethylubiquinol + Acceptor + H2O (R12067, EC 1.14.99.60). Catalysed by 3-demethoxyubiquinol 3-hydroxylase: IX88_13210.
9) 3-Demethylubiquinol <=> Ubiquinol. S-Adenosyl-L-methionine + 3-Demethylubiquinol <=> S-Adenosyl-L-homocysteine + Ubiquinol (R12657, EC 2.1.1.64). Catalysed by 2-polyprenyl-6-hydroxyphenyl methylase / 3-demethylubiquinone-9 3-methyltransferase: IX88_02500.

[C5 isoprenoid biosynthesis, non-mevalonate pathway (module M00096, partly present)]
1) D-Glyceraldehyde 3-phosphate + Pyruvate <=> 1-Deoxy-D-xylulose 5-phosphate. Pyruvate + D-Glyceraldehyde 3-phosphate <=> 1-Deoxy-D-xylulose 5-phosphate + CO2 (R05636, EC 2.2.1.7). Catalysed by 1-deoxy-D-xylulose-5-phosphate synthase: IX88_00300.
2) 1-Deoxy-D-xylulose 5-phosphate <=> 2-C-Methyl-D-erythritol 4-phosphate. 2-C-Methyl-D-erythritol 4-phosphate + NADP+ <=> 1-Deoxy-D-xylulose 5-phosphate + NADPH + H+ (R05688, EC 1.1.1.267). Catalysed by 1-deoxy-D-xylulose-5-phosphate reductoisomerase: IX88_12075.
3) 2-C-Methyl-D-erythritol 4-phosphate <=> 4-(Cytidine 5'-diphospho)-2-C-methyl-D-erythritol. 2-C-Methyl-D-erythritol 4-phosphate + CTP <=> 4-(Cytidine 5'-diphospho)-2-C-methyl-D-erythritol + Diphosphate (R05633, EC 2.7.7.60). Catalysed by 2-C-methyl-D-erythritol 4-phosphate cytidylyltransferase: IX88_11640.
4) 4-(Cytidine 5'-diphospho)-2-C-methyl-D-erythritol <=> 2-Phospho-4-(cytidine 5'-diphospho)-2-C-methyl-D-erythritol. 4-(Cytidine 5'-diphospho)-2-C-methyl-D-erythritol + ATP <=> 2-Phospho-4-(cytidine 5'-diphospho)-2-C-methyl-D-erythritol + ADP (R05634, EC 2.7.1.148). Catalysed by 4-diphosphocytidyl-2-C-methyl-D-erythritol kinase: IX88_06160.
5) 2-Phospho-4-(cytidine 5'-diphospho)-2-C-methyl-D-erythritol <=> 2-C-Methyl-D-erythritol 2,4-cyclodiphosphate. 2-Phospho-4-(cytidine 5'-diphospho)-2-C-methyl-D-erythritol <=> 2-C-Methyl-D-erythritol 2,4-cyclodiphosphate + CMP (R05637, EC 4.6.1.12). Catalysed by 2-C-methyl-D-erythritol 2,4-cyclodiphosphate synthase: ispF (IX88_12130).
6) 2-C-Methyl-D-erythritol 2,4-cyclodiphosphate <=> 1-Hydroxy-2-methyl-2-butenyl 4-diphosphate. 2-C-Methyl-D-erythritol 2,4-cyclodiphosphate + 2 Reduced ferredoxin <=> 1-Hydroxy-2-methyl-2-butenyl 4-diphosphate + H2O + 2 Oxidized ferredoxin (R08689, EC 1.17.7.1). Catalysed by (E)-4-hydroxy-3-methylbut-2-enyl-diphosphate synthase: IX88_04810. Alternatively: 1-Hydroxy-2-methyl-2-butenyl 4-diphosphate + H2O + Oxidized flavodoxin <=> 2-C-Methyl-D-erythritol 2,4-cyclodiphosphate + Reduced flavodoxin (R10859, EC 1.17.7.3). Catalysed by (E)-4-hydroxy-3-methylbut-2-enyl-diphosphate synthase: IX88_04810.
7) 1-Hydroxy-2-methyl-2-butenyl 4-diphosphate <=> Isopentenyl diphosphate. 1-Hydroxy-2-methyl-2-butenyl 4-diphosphate + 2 Reduced ferredoxin + 2 H+ <=> Isopentenyl diphosphate + 2 Oxidized ferredoxin + H2O (R05884, EC 1.17.7.4). Catalysed by 4-hydroxy-3-methylbut-2-en-1-yl diphosphate reductase: ispH (IX88_00620).
8) Isopentenyl diphosphate <=> Dimethylallyl diphosphate. Reaction R01123. No gene is listed for this step.

[Cobalamin biosynthesis, cobyrinate a,c-diamide => cobalamin (module M00122, partly present)]
1) Cob(II)yrinate a,c diamide <=> Adenosyl cobyrinate a,c diamide. 2 ATP + 2 Cob(II)yrinate a,c diamide + [Reduced NADPH---hemoprotein reductase] <=> 2 Triphosphate + 2 Adenosyl cobyrinate a,c diamide + [Oxidized NADPH---hemoprotein reductase] (R12184, EC 2.5.1.17). Catalysed by cob(I)alamin adenosyltransferase: IX88_17565.
2) Adenosyl cobyrinate a,c diamide <=> Adenosyl cobyrinate hexaamide. Reaction R05225. No gene is listed for this step.
3) Adenosyl cobyrinate hexaamide <=> Adenosyl cobinamide. Reaction R07302. No gene is listed for this step.
4) Adenosyl cobinamide <=> Adenosyl cobinamide phosphate. Adenosyl cobinamide + ATP <=> Adenosyl cobinamide phosphate + ADP (R05221, EC 2.7.1.156). Catalysed by adenosylcobinamide kinase / adenosylcobinamide-phosphate guanylyltransferase: IX88_10215. Alternatively: Adenosyl cobinamide + GTP <=> Adenosyl cobinamide phosphate + GDP (R06558, EC 2.7.1.156). Catalysed by adenosylcobinamide kinase / adenosylcobinamide-phosphate guanylyltransferase: IX88_10215.
5) Adenosyl cobinamide phosphate <=> Adenosine-GDP-cobinamide. Adenosyl cobinamide phosphate + GTP <=> Adenosine-GDP-cobinamide + Diphosphate (R05222, EC 2.7.7.62). Catalysed by adenosylcobinamide kinase / adenosylcobinamide-phosphate guanylyltransferase: IX88_10215.
6) New starting compound: Dimethylbenzimidazole <=> N1-(5-Phospho-alpha-D-ribosyl)-5,6-dimethylbenzimidazole. Nicotinate D-ribonucleotide + Dimethylbenzimidazole <=> Nicotinate + N1-(5-Phospho-alpha-D-ribosyl)-5,6-dimethylbenzimidazole + H+ (R04148, EC 2.4.2.21). Catalysed by nicotinate-nucleotide--dimethylbenzimidazole phosphoribosyltransferase: IX88_10220.
7) N1-(5-Phospho-alpha-D-ribosyl)-5,6-dimethylbenzimidazole <=> alpha-Ribazole. N1-(5-Phospho-alpha-D-ribosyl)-5,6-dimethylbenzimidazole + H2O <=> alpha-Ribazole + Orthophosphate (R04594, EC 3.1.3.73). Catalysed by alpha-ribazole phosphatase: IX88_10225.
8) Adenosine-GDP-cobinamide + alpha-Ribazole <=> Cobamide coenzyme. Cobamide coenzyme + GMP <=> Adenosine-GDP-cobinamide + alpha-Ribazole (R05223, EC 2.7.8.26). Catalysed by adenosylcobinamide-GDP ribazoletransferase: IX88_10235.

[De novo pyrimidine biosynthesis, glutamine (+ PRPP) => UMP (module M00051, partly present)]
1) L-Glutamine <=> Carbamoyl phosphate. 2 ATP + L-Glutamine + HCO3- + H2O <=> 2 ADP + Orthophosphate + L-Glutamate + Carbamoyl phosphate (R00575, EC 6.3.5.5). Catalysed by carbamoyl-phosphate synthase large subunit: carB (IX88_16605); carbamoyl-phosphate synthase small subunit: IX88_16600.
2) Carbamoyl phosphate <=> N-Carbamoyl-L-aspartate. Carbamoyl phosphate + L-Aspartate <=> Orthophosphate + N-Carbamoyl-L-aspartate (R01397, EC 2.1.3.2). Catalysed by aspartate carbamoyltransferase catalytic subunit: IX88_08035.
3) N-Carbamoyl-L-aspartate <=> (S)-Dihydroorotate. (S)-Dihydroorotate + H2O <=> N-Carbamoyl-L-aspartate (R01993, EC 3.5.2.3). Catalysed by dihydroorotase: IX88_07370, IX88_08040.
4) (S)-Dihydroorotate <=> Orotate. (S)-Dihydroorotate + Quinone <=> Orotate + Hydroquinone (R01868, EC 1.3.5.2). Catalysed by dihydroorotate dehydrogenase: IX88_13935.
5) Orotate + 5-Phospho-alpha-D-ribose 1-diphosphate <=> Orotidine 5'-phosphate. Orotidine 5'-phosphate + Diphosphate <=> Orotate + 5-Phospho-alpha-D-ribose 1-diphosphate (R01870, EC 2.4.2.10). Catalysed by orotate phosphoribosyltransferase: pyrE (IX88_01485).
6) Orotidine 5'-phosphate <=> UMP. Orotidine 5'-phosphate <=> UMP + CO2 (R00965, EC 4.1.1.23). Catalysed by orotidine-5'-phosphate decarboxylase: IX88_09895.

[Leucine degradation, leucine => acetoacetate + acetyl-CoA (module M00036, partly present)]
1) L-Leucine <=> 4-Methyl-2-oxopentanoate. L-Leucine + 2-Oxoglutarate <=> 4-Methyl-2-oxopentanoate + L-Glutamate (R01090, EC 2.6.1.42). Catalysed by branched-chain amino acid aminotransferase: IX88_17700.
2) 4-Methyl-2-oxopentanoate + Enzyme N6-(lipoyl)lysine => [Dihydrolipoyllysine-residue (2-methylpropanoyl)transferase] S-(3-methylbutanoyl)dihydrolipoyllysine. Reaction R07601 then R07602. No gene is listed for this step.
3) [Dihydrolipoyllysine-residue (2-methylpropanoyl)transferase] S-(3-methylbutanoyl)dihydrolipoyllysine <=> 3-Methylbutanoyl-CoA + Enzyme N6-(dihydrolipoyl)lysine. Reaction R04097. No gene is listed for this step.
4) Enzyme N6-(dihydrolipoyl)lysine <=> Enzyme N6-(lipoyl)lysine. Reaction R07618 (IX88_10470, IX88_16685, IX88_17845), as in step 6 of module M00009.
5) From the product of step 3: 3-Methylbutanoyl-CoA <=> 3-Methylcrotonyl-CoA. 3-Methylbutanoyl-CoA + FAD <=> 3-Methylcrotonyl-CoA + FADH2 (R04095, EC 1.3.8.4, 1.3.8.7). Catalysed by acyl-CoA dehydrogenase: IX88_07790, IX88_10115, IX88_11540, IX88_18000; isovaleryl-CoA dehydrogenase: IX88_08815.
6) 3-Methylcrotonyl-CoA <=> 3-Methylglutaconyl-CoA. ATP + 3-Methylcrotonyl-CoA + HCO3- <=> ADP + Orthophosphate + 3-Methylglutaconyl-CoA (R04138, EC 6.4.1.4). Catalysed by 3-methylcrotonyl-CoA carboxylase alpha subunit: IX88_08800; 3-methylcrotonyl-CoA carboxylase beta subunit: IX88_08810.
7) 3-Methylglutaconyl-CoA <=> (S)-3-Hydroxy-3-methylglutaryl-CoA. (S)-3-Hydroxy-3-methylglutaryl-CoA <=> 3-Methylglutaconyl-CoA + H2O (R02085, EC 4.2.1.18). Catalysed by methylglutaconyl-CoA hydratase: IX88_08805.
8) (S)-3-Hydroxy-3-methylglutaryl-CoA <=> Acetoacetate. (S)-3-Hydroxy-3-methylglutaryl-CoA <=> Acetyl-CoA + Acetoacetate (R01360, EC 4.1.3.4). Catalysed by hydroxymethylglutaryl-CoA lyase: IX88_08605, IX88_08795.

[NAD biosynthesis, aspartate => quinolinate => NAD (module M00115, partly present)]
1) L-Aspartate <=> Iminoaspartate. L-Aspartate + Oxygen <=> Iminoaspartate + Hydrogen peroxide (R00481, EC 1.4.3.16). Catalysed by L-aspartate oxidase: IX88_15830. Alternatively: L-Aspartate + NAD+ <=> Iminoaspartate + NADH + H+ (R07410, EC 1.4.1.21). Catalysed by aspartate dehydrogenase: IX88_06785. Alternatively: L-Aspartate + NADP+ <=> Iminoaspartate + NADPH + H+ (R07407, EC 1.4.1.21). Catalysed by aspartate dehydrogenase: IX88_06785.
2) Iminoaspartate <=> Quinolinate. Quinolinate + 2 H2O + Orthophosphate <=> Iminoaspartate + Glycerone phosphate (R04292, EC 2.5.1.72). Catalysed by quinolinate synthase: IX88_05520.
3) Quinolinate <=> Nicotinate D-ribonucleotide. Nicotinate D-ribonucleotide + Diphosphate + CO2 <=> Quinolinate + 5-Phospho-alpha-D-ribose 1-diphosphate (R03348, EC 2.4.2.19). Catalysed by nicotinate-nucleotide pyrophosphorylase (carboxylating): IX88_02550.
4) Nicotinate D-ribonucleotide <=> Deamino-NAD+. Reaction R03005. No gene is listed for this step.
5) Deamino-NAD+ <=> NAD+. ATP + Deamino-NAD+ + L-Glutamine + H2O <=> AMP + Diphosphate + NAD+ + L-Glutamate (R00257, EC 6.3.5.1). Catalysed by NAD+ synthase (glutamine-hydrolysing): IX88_06275.

[Pyridoxal phosphate biosynthesis, erythrose-4P => pyridoxal-P (module M00124, partly present)]
1) D-Erythrose 4-phosphate <=> 4-Phospho-D-erythronate. Reaction R01825. No gene is listed for this step.
2) 4-Phospho-D-erythronate <=> 2-Oxo-3-hydroxy-4-phosphobutanoate. 4-Phospho-D-erythronate + NAD+ <=> 2-Oxo-3-hydroxy-4-phosphobutanoate + NADH + H+ (R04210, EC 1.1.1.290). Catalysed by erythronate-4-phosphate dehydrogenase: IX88_16215.
3) 2-Oxo-3-hydroxy-4-phosphobutanoate <=> O-Phospho-4-hydroxy-L-threonine. O-Phospho-4-hydroxy-L-threonine + 2-Oxoglutarate <=> 2-Oxo-3-hydroxy-4-phosphobutanoate + L-Glutamate (R05085, EC 2.6.1.52). Catalysed by phosphoserine aminotransferase: IX88_16110.
4) O-Phospho-4-hydroxy-L-threonine <=> 2-Amino-3-oxo-4-phosphonooxybutyrate. O-Phospho-4-hydroxy-L-threonine + NAD+ <=> 2-Amino-3-oxo-4-phosphonooxybutyrate + NADH + H+ (R05681, EC 1.1.1.262). Catalysed by 4-hydroxythreonine-4-phosphate dehydrogenase: IX88_17935.
5) 2-Amino-3-oxo-4-phosphonooxybutyrate <=> 3-Amino-2-oxopropyl phosphate. 2-Amino-3-oxo-4-phosphonooxybutyrate <=> 3-Amino-2-oxopropyl phosphate + CO2 (R07406, EC 1.1.1.262). Catalysed by 4-hydroxythreonine-4-phosphate dehydrogenase: IX88_17935.
6) 3-Amino-2-oxopropyl phosphate <=> Pyridoxine phosphate. 3-Amino-2-oxopropyl phosphate + 1-Deoxy-D-xylulose 5-phosphate <=> Pyridoxine phosphate + Orthophosphate + 2 H2O (R05838, EC 2.6.99.2). Catalysed by pyridoxine 5-phosphate synthase: IX88_15780.
7) Pyridoxine phosphate <=> Pyridoxal phosphate. Pyridoxine phosphate + Oxygen <=> Hydrogen peroxide + Pyridoxal phosphate (R00278, EC 1.4.3.5). Catalysed by pyridoxamine 5'-phosphate oxidase: IX88_01375.

[Thiamine biosynthesis, prokaryotes, AIR (+ DXP/glycine) => TMP/TPP (module M00895, partly present)]
1) Sulfur-carrier protein <=> Adenylyl-[sulfur-carrier protein]. Reaction R07459. No gene is listed for this step.
2) Adenylyl-[sulfur-carrier protein] <=> Thiocarboxy-[sulfur-carrier protein]. Reaction R07461. No gene is listed for this step.
3) New starting compound: Glycine <=> Iminoglycine. Glycine + Oxygen <=> Iminoglycine + Hydrogen peroxide (R07463, EC 1.4.3.19). Catalysed by glycine oxidase: IX88_06505.
4) 1-Deoxy-D-xylulose 5-phosphate + Iminoglycine + Thiocarboxy-[sulfur-carrier protein] <=> 2-[(2R,5Z)-2-Carboxy-4-methylthiazol-5(2H)-ylidene]ethyl phosphate. 1-Deoxy-D-xylulose 5-phosphate + Iminoglycine + Thiocarboxy-[sulfur-carrier protein] <=> 2-[(2R,5Z)-2-Carboxy-4-methylthiazol-5(2H)-ylidene]ethyl phosphate + Sulfur-carrier protein + 2 H2O (R10247, EC 2.8.1.10). Catalysed by thiazole synthase: IX88_14340.
5) 2-[(2R,5Z)-2-Carboxy-4-methylthiazol-5(2H)-ylidene]ethyl phosphate <=> 2-(2-Carboxy-4-methylthiazol-5-yl)ethyl phosphate. Reaction R09977. No gene is listed for this step.
6) New starting compound: Aminoimidazole ribotide <=> 4-Amino-2-methyl-5-(phosphooxymethyl)pyrimidine. Aminoimidazole ribotide + S-Adenosyl-L-methionine <=> 4-Amino-2-methyl-5-(phosphooxymethyl)pyrimidine + 5'-Deoxyadenosine + L-Methionine + Formate + CO (R03472, EC 4.1.99.17). Catalysed by phosphomethylpyrimidine synthase: IX88_03485.
7) 4-Amino-2-methyl-5-(phosphooxymethyl)pyrimidine <=> 4-Amino-5-hydroxymethyl-2-methylpyrimidine diphosphate. Reaction R04509 (IX88_06095), as in step 3 of module M00899.
8) 4-Amino-5-hydroxymethyl-2-methylpyrimidine diphosphate + 2-(2-Carboxy-4-methylthiazol-5-yl)ethyl phosphate <=> Thiamin monophosphate. 4-Amino-5-hydroxymethyl-2-methylpyrimidine diphosphate + 2-(2-Carboxy-4-methylthiazol-5-yl)ethyl phosphate <=> Thiamin monophosphate + Diphosphate + CO2 (R10712, EC 2.5.1.3). Catalysed by thiamine-phosphate pyrophosphorylase: IX88_15525.
9) Thiamin monophosphate <=> Thiamin diphosphate. ATP + Thiamin monophosphate <=> ADP + Thiamin diphosphate (R00617, EC 2.7.4.16). Catalysed by thiamine-monophosphate kinase: IX88_01765.

[Tyrosine degradation, tyrosine => homogentisate (module M00044, partly present)]
1) L-Tyrosine <=> 3-(4-Hydroxyphenyl)pyruvate. L-Tyrosine + 2-Oxoglutarate <=> 3-(4-Hydroxyphenyl)pyruvate + L-Glutamate (R00734, EC 2.6.1.1, 2.6.1.57, 2.6.1.9). Catalysed by aspartate aminotransferase: IX88_15745; histidinol-phosphate aminotransferase: IX88_05380; aromatic-amino-acid transaminase: IX88_02680.
2) 3-(4-Hydroxyphenyl)pyruvate <=> Homogentisate. 3-(4-Hydroxyphenyl)pyruvate + Oxygen <=> Homogentisate + CO2 (R02521, EC 1.13.11.27). Catalysed by 4-hydroxyphenylpyruvate dioxygenase: IX88_01875.
3) Homogentisate <=> 4-Maleylacetoacetate. Reaction R02519. No gene is listed for this step.
4) 4-Maleylacetoacetate <=> 4-Fumarylacetoacetate (R03181, EC 5.2.1.2). Catalysed by maleylacetoacetate isomerase: IX88_01860.
5) 4-Fumarylacetoacetate <=> Acetoacetate + Fumarate. Acetoacetate + Fumarate <=> 4-Fumarylacetoacetate + H2O (R01364, EC 3.7.1.2). Catalysed by fumarylacetoacetase: IX88_01855.

[Pantothenate biosynthesis, valine/L-aspartate => pantothenate (module M00119, partly present)]
1) L-Valine <=> 3-Methyl-2-oxobutanoic acid. Reaction R01214 (IX88_17700), as in step 5 of module M00019.
2) 3-Methyl-2-oxobutanoic acid <=> 2-Dehydropantoate. 5,10-Methylenetetrahydrofolate + 3-Methyl-2-oxobutanoic acid + H2O <=> Tetrahydrofolate + 2-Dehydropantoate (R01226, EC 2.1.2.11). Catalysed by 3-methyl-2-oxobutanoate hydroxymethyltransferase: panB (IX88_05130).
3) 2-Dehydropantoate <=> (R)-Pantoate. Reaction R02472. No gene is listed for this step.
4) New starting compound: L-Aspartate <=> beta-Alanine. L-Aspartate <=> beta-Alanine + CO2 (R00489, EC 4.1.1.11). Catalysed by aspartate 1-decarboxylase: IX88_06120.
5) (R)-Pantoate + beta-Alanine <=> Pantothenate. ATP + (R)-Pantoate + beta-Alanine <=> AMP + Diphosphate + Pantothenate (R02473, EC 6.3.2.1). Catalysed by pantoate--beta-alanine ligase: IX88_05135.

[GABA (gamma-Aminobutyrate) shunt (module M00027, partly present)]
1) L-Glutamate <=> 4-Aminobutanoate. Reaction R00261. No gene is listed for this step.
2) 4-Aminobutanoate <=> Succinate semialdehyde. 4-Aminobutanoate + 2-Oxoglutarate <=> Succinate semialdehyde + L-Glutamate (R01648, EC 2.6.1.19). Catalysed by 4-aminobutyrate aminotransferase: IX88_01185.
3) Succinate semialdehyde <=> Succinate. Succinate semialdehyde + NAD+ + H2O <=> Succinate + NADH + H+ (R00713, EC 1.2.1.16). Catalysed by succinate-semialdehyde dehydrogenase / glutarate-semialdehyde dehydrogenase: gabD (IX88_01180), gabD (IX88_06255). Alternatively: Succinate semialdehyde + NADP+ + H2O <=> Succinate + NADPH + H+ (R00714, EC 1.2.1.16, 1.2.1.79). Catalysed by succinate-semialdehyde dehydrogenase / glutarate-semialdehyde dehydrogenase: gabD.

[C1-unit interconversion, prokaryotes (module M00140, partly present)]
1) Tetrahydrofolate <=> 5,10-Methylenetetrahydrofolate. 5,10-Methylenetetrahydrofolate + Glycine + H2O <=> Tetrahydrofolate + L-Serine (R00945, EC 2.1.2.1). Catalysed by glycine hydroxymethyltransferase: glyA (IX88_14520).
2) 5,10-Methylenetetrahydrofolate <=> 5,10-Methenyltetrahydrofolate. 5,10-Methylenetetrahydrofolate + NADP+ <=> 5,10-Methenyltetrahydrofolate + NADPH (R01220, EC 1.5.1.5). Catalysed by methylenetetrahydrofolate dehydrogenase (NADP+) / methenyltetrahydrofolate cyclohydrolase: IX88_16530.
3) 5,10-Methenyltetrahydrofolate <=> 10-Formyltetrahydrofolate. 5,10-Methenyltetrahydrofolate + H2O <=> 10-Formyltetrahydrofolate + H+ (R01655, EC 3.5.4.9). Catalysed by methylenetetrahydrofolate dehydrogenase (NADP+) / methenyltetrahydrofolate cyclohydrolase: IX88_16530.
4) 10-Formyltetrahydrofolate <=> Tetrahydrofolate. Reaction R00943. No gene is listed for this step.

[Entner-Doudoroff pathway, glucose-6P => glyceraldehyde-3P + pyruvate (module M00008, partly present)]
1) beta-D-Glucose 6-phosphate <=> D-Glucono-1,5-lactone 6-phosphate. Reaction R02736. No gene is listed for this step.
2) D-Glucono-1,5-lactone 6-phosphate <=> 6-Phospho-D-gluconate. Reaction R02035 (IX88_12745), as in step 2 of module M00004.
3) 6-Phospho-D-gluconate <=> 2-Dehydro-3-deoxy-6-phospho-D-gluconate. 6-Phospho-D-gluconate <=> 2-Dehydro-3-deoxy-6-phospho-D-gluconate + H2O (R02036, EC 4.2.1.12). Catalysed by phosphogluconate dehydratase: IX88_04725.
4) 2-Dehydro-3-deoxy-6-phospho-D-gluconate <=> D-Glyceraldehyde 3-phosphate + Pyruvate (R05605, EC 4.1.2.14). Catalysed by 2-dehydro-3-deoxyphosphogluconate aldolase / (4S)-4-hydroxy-2-oxoglutarate aldolase: IX88_04730.

[Assimilatory sulfate reduction, sulfate => H2S (module M00176, partly present)]
1) Sulfate <=> Adenylyl sulfate. ATP + Sulfate <=> Diphosphate + Adenylyl sulfate (R00529, EC 2.7.7.4). Catalysed by sulfate adenylyltransferase subunit 1: cysN (IX88_07025); sulfate adenylyltransferase subunit 2: IX88_07020.
2) Adenylyl sulfate <=> 3'-Phosphoadenylyl sulfate. Reaction R00509. No gene is listed for this step.
3) 3'-Phosphoadenylyl sulfate <=> Sulfite. Thioredoxin + 3'-Phosphoadenylyl sulfate <=> Thioredoxin disulfide + Sulfite + Adenosine 3',5'-bisphosphate (R02021, EC 1.8.4.8). Catalysed by phosphoadenosine phosphosulfate reductase: IX88_17045.
4) Sulfite <=> Hydrogen sulfide. Hydrogen sulfide + 3 NADP+ + 3 H2O <=> Sulfite + 3 NADPH + 3 H+ (R00858, EC 1.8.1.2). Catalysed by sulfite reductase (NADPH) flavoprotein alpha-component: IX88_17170; sulfite reductase (NADPH) hemoprotein beta-component: IX88_17420.

[Isoleucine biosynthesis, pyruvate => 2-oxobutanoate (module M00535, partly present)]
1) Pyruvate <=> (R)-2-Methylmalate. Reaction R07399. No gene is listed for this step.
2) (R)-2-Methylmalate <=> 2-Methylmaleate. (R)-2-Methylmalate <=> 2-Methylmaleate + H2O (R03896, EC 4.2.1.35). Catalysed by 3-isopropylmalate/(R)-2-methylmalate dehydratase large subunit: IX88_04370; 3-isopropylmalate/(R)-2-methylmalate dehydratase small subunit: IX88_04375.
3) 2-Methylmaleate <=> D-erythro-3-Methylmalate. 2-Methylmaleate + H2O <=> D-erythro-3-Methylmalate (R03898, EC 4.2.1.35). Catalysed by 3-isopropylmalate/(R)-2-methylmalate dehydratase large subunit: IX88_04370; 3-isopropylmalate/(R)-2-methylmalate dehydratase small subunit: IX88_04375.
4) D-erythro-3-Methylmalate <=> 2-Oxobutanoate. 2-Oxobutanoate + CO2 + NADH + H+ <=> D-erythro-3-Methylmalate + NAD+ (R00994, EC 1.1.1.85). Catalysed by 3-isopropylmalate dehydrogenase: IX88_04385.

[Assimilatory nitrate reduction, nitrate => ammonia (module M00531, partly present)]
1) Nitrate <=> Nitrite. Nitrite + Acceptor + H2O <=> Nitrate + Reduced acceptor (R00798, EC 1.7.99.-). Catalysed by assimilatory nitrate reductase catalytic subunit: IX88_12240.
2) Nitrite <=> Ammonia. Ammonia + 3 NAD+ + 2 H2O <=> Nitrite + 3 NADH + 3 H+ (R00787, EC 1.7.1.15, 1.7.1.4). Catalysed by nitrite reductase (NADH) large subunit: IX88_12250; nitrite reductase [NAD(P)H] large subunit: IX88_12245. Alternatively: Ammonia + 3 NADP+ + 2 H2O <=> Nitrite + 3 NADPH + 3 H+ (R00789, EC 1.7.1.4). Catalysed by nitrite reductase [NAD(P)H] large subunit: IX88_12245.

[Fatty acid biosynthesis, initiation (module M00082, partly present)]
1) Acetyl-CoA <=> Malonyl-CoA. ATP + Acetyl-CoA + HCO3- <=> ADP + Orthophosphate + Malonyl-CoA (R00742, EC 6.4.1.2). Catalysed by acetyl-CoA carboxylase, biotin carboxylase subunit: IX88_12285; acetyl-CoA carboxylase carboxyl transferase subunit alpha: IX88_05245; acetyl-CoA carboxylase carboxyl transferase subunit beta: IX88_17520; acetyl-CoA carboxylase biotin carboxyl carrier protein: IX88_12280; acetyl-CoA/propionyl-CoA/long-chain acyl-CoA carboxylase, biotin carboxylase, biotin carboxyl carrier protein: IX88_08520.
2) Malonyl-CoA <=> Malonyl-[acyl-carrier protein]. Malonyl-CoA + Acyl-carrier protein <=> CoA + Malonyl-[acyl-carrier protein] (R01626, EC 2.3.1.39). Catalysed by [acyl-carrier-protein] S-malonyltransferase: IX88_06075.
3) From the substrate of step 1: Acetyl-CoA <=> Acetyl-[acyl-carrier protein]. Reaction R01624. No gene is listed for this step.
4) Acetyl-[acyl-carrier protein] + Malonyl-[acyl-carrier protein] <=> Acetoacetyl-[acp]. Reaction R04355 (IX88_06295), as in step 1 of module M00083.

[C10-C20 isoprenoid biosynthesis, bacteria (module M00364, partly present)]
1) Dimethylallyl diphosphate + Isopentenyl diphosphate <=> Geranyl diphosphate. Dimethylallyl diphosphate + Isopentenyl diphosphate <=> Diphosphate + Geranyl diphosphate (R01658, EC 2.5.1.1). Catalysed by farnesyl diphosphate synthase: IX88_16975.
2) Geranyl diphosphate + Isopentenyl diphosphate <=> trans,trans-Farnesyl diphosphate. Geranyl diphosphate + Isopentenyl diphosphate <=> Diphosphate + trans,trans-Farnesyl diphosphate (R02003, EC 2.5.1.10). Catalysed by farnesyl diphosphate synthase: IX88_16975.
3) trans,trans-Farnesyl diphosphate + Isopentenyl diphosphate <=> Geranylgeranyl diphosphate. Reaction R02061. No gene is listed for this step.

[Methionine degradation (module M00035, partly present)]
1) L-Methionine <=> S-Adenosyl-L-methionine. Orthophosphate + Diphosphate + S-Adenosyl-L-methionine <=> ATP + L-Methionine + H2O (R00177, EC 2.5.1.6). Catalysed by S-adenosylmethionine synthetase: IX88_09605.
2) S-Adenosyl-L-methionine <=> S-Adenosyl-L-homocysteine. Reaction R04858. No gene is listed for this step.
3) S-Adenosyl-L-homocysteine <=> L-Homocysteine. S-Adenosyl-L-homocysteine + H2O <=> Adenosine + L-Homocysteine (R00192, EC 3.13.2.1). Catalysed by adenosylhomocysteinase: IX88_14665.
4) L-Serine + L-Homocysteine <=> L-Cystathionine. Reaction R01290. No gene is listed for this step.

[GABA biosynthesis, prokaryotes, putrescine => GABA (module M00136, partly present)]
1) Putrescine <=> gamma-L-Glutamylputrescine. ATP + L-Glutamate + Putrescine <=> ADP + Orthophosphate + gamma-L-Glutamylputrescine (R07414, EC 6.3.1.11). Catalysed by gamma-glutamylputrescine synthase: IX88_13220.
2) gamma-L-Glutamylputrescine <=> gamma-Glutamyl-gamma-aminobutyraldehyde. gamma-L-Glutamylputrescine + H2O + Oxygen <=> gamma-Glutamyl-gamma-aminobutyraldehyde + Ammonia + Hydrogen peroxide (R07415, EC 1.4.3.-). Catalysed by gamma-glutamylputrescine oxidase: IX88_07670.
3) gamma-Glutamyl-gamma-aminobutyraldehyde <=> 4-(L-gamma-Glutamylamino)butanoate. Reaction R07417 or R07418. No gene is listed for this step.
4) 4-(L-gamma-Glutamylamino)butanoate <=> 4-Aminobutanoate. Reaction R07419. No gene is listed for this step.

[Acylglycerol degradation (module M00098, partly present)]
1) Triacylglycerol <=> 1,2-Diacyl-sn-glycerol. Triacylglycerol + H2O <=> 1,2-Diacyl-sn-glycerol + Fatty acid (R02250, EC 3.1.1.3). Catalysed by triacylglycerol lipase: IX88_00560.
2) 1,2-Diacyl-sn-glycerol <=> 1-Acylglycerol. 1,2-Diacyl-sn-glycerol + H2O <=> 1-Acylglycerol + Fatty acid (R02687, EC 3.1.1.3). Catalysed by triacylglycerol lipase: IX88_00560.
3) 1-Acylglycerol <=> Glycerol. Reaction R01351. No gene is listed for this step.

[UDP-Glc biosynthesis, Glc => UDP-Glc (module M00549, partly present)]
1) alpha-D-Glucose <=> alpha-D-Glucose 6-phosphate. Reaction R01786 or R02189. No gene is listed for this step.
2) alpha-D-Glucose 6-phosphate <=> D-Glucose 1-phosphate. D-Glucose 1-phosphate <=> alpha-D-Glucose 6-phosphate (R00959, EC 5.4.2.2). Catalysed by phosphomannomutase / phosphoglucomutase: IX88_06410.
3) D-Glucose 1-phosphate <=> UDP-glucose. UTP + D-Glucose 1-phosphate <=> Diphosphate + UDP-glucose (R00289, EC 2.7.7.9). Catalysed by UTP--glucose-1-phosphate uridylyltransferase: IX88_02630.

[Galactose degradation, Leloir pathway, galactose => alpha-D-glucose-1P (module M00632, partly present)]
1) D-Galactose <=> alpha-D-Galactose (R10619, EC 5.1.3.3). Catalysed by aldose 1-epimerase: IX88_06830.
2) alpha-D-Galactose <=> alpha-D-Galactose 1-phosphate. Reaction R01092. No gene is listed for this step.
3) alpha-D-Galactose 1-phosphate + UDP-glucose <=> UDP-alpha-D-galactose + D-Glucose 1-phosphate. Reaction R00955. No gene is listed for this step.
4) UDP-alpha-D-galactose <=> UDP-glucose. UDP-glucose <=> UDP-alpha-D-galactose (R00291, EC 5.1.3.2). Catalysed by UDP-glucose 4-epimerase: IX88_02645, IX88_12165.

[UDP-GalNAcA biosynthesis, UDP-GlcNAc => UDP-GalNAcA (module M01036, partly present)]
1) UDP-N-acetyl-alpha-D-glucosamine <=> UDP-N-acetyl-2-amino-2-deoxy-D-glucuronate. UDP-N-acetyl-alpha-D-glucosamine + 2 NAD+ + H2O <=> UDP-N-acetyl-2-amino-2-deoxy-D-glucuronate + 2 NADH + 2 H+ (R00421, EC 1.1.1.136). Catalysed by UDP-N-acetyl-D-glucosamine/UDP-N-acetyl-D-galactosamine dehydrogenase: IX88_02590.
2) UDP-N-acetyl-2-amino-2-deoxy-D-glucuronate <=> UDP-N-acetyl-D-galactosaminuronic acid. Reaction R08706. No gene is listed for this step.
3) From the substrate of step 1: UDP-N-acetyl-alpha-D-glucosamine <=> UDP-N-acetyl-D-galactosamine. Reaction R00418. No gene is listed for this step.
4) UDP-N-acetyl-D-galactosamine <=> UDP-N-acetyl-D-galactosaminuronic acid. UDP-N-acetyl-D-galactosamine + 2 NAD+ + H2O <=> UDP-N-acetyl-D-galactosaminuronic acid + 2 NADH + 2 H+ (R06894, EC 1.1.1.-). Catalysed by UDP-N-acetyl-D-glucosamine/UDP-N-acetyl-D-galactosamine dehydrogenase: IX88_02590.

[Dimethylsulfoniopropionate (DMSP) degradation, demethylation pathway, DMSP => methanethiol (module M00990, partly present)]
1) S,S-Dimethyl-beta-propiothetin <=> 3-(Methylthio)propanoate. Reaction R10333. No gene is listed for this step.
2) 3-(Methylthio)propanoate <=> 3-(Methylthio)propanoyl-CoA. ATP + 3-(Methylthio)propanoate + CoA <=> AMP + Diphosphate + 3-(Methylthio)propanoyl-CoA (R10820, EC 6.2.1.44). Catalysed by 3-(methylthio)propionyl---CoA ligase: IX88_05155.
3) 3-(Methylthio)propanoyl-CoA <=> 3-(Methylthio)acryloyl-CoA. 3-(Methylthio)propanoyl-CoA + Acceptor <=> 3-(Methylthio)acryloyl-CoA + Reduced acceptor (R11130, EC 1.3.99.41). Catalysed by 3-(methylsulfanyl)propanoyl-CoA dehydrogenase: IX88_00325, IX88_17605, IX88_17610.
4) 3-(Methylthio)acryloyl-CoA <=> Methanethiol + Acetaldehyde. Reaction R10936. No gene is listed for this step.

[Further reactions]
(25R)-3alpha,7alpha,12alpha-Trihydroxy-5beta-cholestan-26-oyl-CoA <=> (25S)-3alpha,7alpha,12alpha-Trihydroxy-5beta-cholestan-26-oyl-CoA (R08734, EC 5.1.99.4). Catalysed by alpha-methylacyl-CoA racemase: IX88_17435.
(25R)-3alpha,7alpha-Dihydroxy-5beta-cholestanoyl-CoA <=> (25S)-3alpha,7alpha-Dihydroxy-5beta-cholestanoyl-CoA (R08739, EC 5.1.99.4). Catalysed by alpha-methylacyl-CoA racemase: IX88_17435.
3-Oxopropanoate <=> 3-Hydroxypropanoate. 3-Hydroxypropanoate + NADP+ <=> 3-Oxopropanoate + NADPH + H+ (R09289, EC 1.1.1.-). Catalysed by 3-hydroxy acid dehydrogenase / malonic semialdehyde reductase: IX88_15770.
3-Hydroxypropionyl-CoA <=> Propenoyl-CoA. 3-Hydroxypropionyl-CoA <=> Propenoyl-CoA + H2O (R03045, EC 4.2.1.17). Catalysed by enoyl-CoA hydratase: IX88_02835, IX88_08735; 3-hydroxyacyl-CoA dehydrogenase / enoyl-CoA hydratase / 3-hydroxybutyryl-CoA epimerase: IX88_17450; 3-hydroxyacyl-CoA dehydrogenase / enoyl-CoA hydratase / 3-hydroxybutyryl-CoA epimerase / enoyl-CoA isomerase: fadB.
Propanoyl-CoA <=> (S)-Methylmalonyl-CoA. ATP + Propanoyl-CoA + HCO3- <=> ADP + Orthophosphate + (S)-Methylmalonyl-CoA (R01859, EC 6.4.1.3). Catalysed by acetyl-CoA/propionyl-CoA/long-chain acyl-CoA carboxylase, biotin carboxylase, biotin carboxyl carrier protein: IX88_08520.
3-Oxo-OPC8-CoA <=> OPC6-CoA. OPC6-CoA + Acetyl-CoA <=> CoA + 3-Oxo-OPC8-CoA (R07891, EC 2.3.1.16). Catalysed by acetyl-CoA acyltransferase: fadA.
3-Oxo-OPC6-CoA <=> OPC4-CoA. OPC4-CoA + Acetyl-CoA <=> CoA + 3-Oxo-OPC6-CoA (R07895, EC 2.3.1.16). Catalysed by acetyl-CoA acyltransferase: fadA.
3-Oxo-OPC4-CoA <=> (+)-7-Isojasmonic acid CoA. (+)-7-Isojasmonic acid CoA + Acetyl-CoA <=> CoA + 3-Oxo-OPC4-CoA (R07899, EC 2.3.1.16). Catalysed by acetyl-CoA acyltransferase: fadA.
